modelSbo (franciscozorrilla/Chalmers-iGEM2018): Biosynthesis of secondary metabolites (part 1 of 4)
Organism: an organism or community that the file does not name
605 reactions and 323 genes.

reaction | equation | compartment | EC | gene rule | PMID
r_0019: 2-dehydropantoate 2-reductase | 2-dehydropantoate + H+ + NADPH => (R)-pantoate + NADP(+) | cytoplasm | 1.1.1.169 | KQC43510.1 | -
r_0843: pantothenate synthase | (R)-pantoate + ATP + beta-alanine => (R)-pantothenate + AMP + diphosphate + H+ | cytoplasm | 6.3.2.1 | KQC43340.1 | -
r_0173: aldehyde dehydrogenase (acetaldehyde, NADP) | acetaldehyde + H2O + NADP(+) => acetate + 2 H+ + NADPH | cytoplasm | 1.2.1.4 | KQC40567.1 or KQC40810.1 or KQC41919.1 or KQC41920.1 or KQC44387.1 | -
r_0112: acetyl-CoA synthetase | acetate + ATP + coenzyme A => acetyl-CoA + AMP + diphosphate | cytoplasm | 6.2.1.1 | KQC42271.1 or KQC45706.1 | -
r_0024: 2-isopropylmalate synthase | 3-methyl-2-oxobutanoate + acetyl-CoA + H2O => 2-isopropylmalate + coenzyme A + H+ | cytoplasm | 2.3.3.13 | KQC41047.1 or KQC41447.1 | -
r_0023: 2-isopropylmalate hydratase | 2-isopropylmaleic acid + H2O <=> 2-isopropylmalate | cytoplasm | 4.2.1.33 | KQC43886.1 | -
r_0103: acetyl-CoA C-acetyltransferase | 2 acetyl-CoA => acetoacetyl-CoA + coenzyme A | cytoplasm | 2.3.1.9 | KQC40596.1 | -
r_0559: hydroxymethylglutaryl CoA synthase | acetoacetyl-CoA + acetyl-CoA + H2O => 3-hydroxy-3-methylglutaryl-CoA + coenzyme A + H+ | cytoplasm | 2.3.3.10 | KQC41654.1 | -
r_0558: hydroxymethylglutaryl CoA reductase | 3-hydroxy-3-methylglutaryl-CoA + 2 H+ + 2 NADPH => (R)-mevalonate + coenzyme A + 2 NADP(+) | cytoplasm | 1.1.1.34 | KQC41699.1 or KQC42517.1 | -
r_0735: mevalonate kinase (atp) | (R)-mevalonate + ATP => (R)-5-phosphomevalonic acid + ADP + H+ | cytoplasm | 2.7.1.36 | KQC41958.1 | -
r_0904: phosphomevalonate kinase | (R)-5-phosphomevalonic acid + ATP => (R)-5-diphosphomevalonic acid + ADP | cytoplasm | 2.7.4.2 | KQC41970.1 | -
r_0739: mevalonate pyrophoshate decarboxylase | (R)-5-diphosphomevalonic acid + ATP => ADP + carbon dioxide + isopentenyl diphosphate + phosphate | cytoplasm | 4.1.1.33 | KQC41311.1 | -
r_0355: dimethylallyltranstransferase | isopentenyl diphosphate + prenyl diphosphate(3-) => diphosphate + geranyl diphosphate | cytoplasm | 2.5.1.1, 2.5.1.10 | KQC43123.1 | -
r_0462: geranyltranstransferase | geranyl diphosphate + isopentenyl diphosphate => farnesyl diphosphate + diphosphate | cytoplasm | 2.5.1.1, 2.5.1.10 | KQC43123.1 | -
r_0373: farnesyltranstransferase | farnesyl diphosphate + isopentenyl diphosphate => geranylgeranyl diphosphate + diphosphate | cytoplasm | 2.5.1.-, 2.5.1.1, 2.5.1.10, 2.5.1.29 | KQC40560.1 | -
r_1012: squalene synthase | 2 farnesyl diphosphate + H+ + NADPH => 2 diphosphate + NADP(+) + squalene | cytoplasm | 2.5.1.21 | KQC43388.1 | -
r_0177: aldehyde dehydrogenase (indole-3-acetaldehyde, NADP) | H2O + indol-3-ylacetaldehyde + NADP(+) => 2 H+ + indole-3-acetate + NADPH | cytoplasm | 1.2.1.4 | KQC40567.1 or KQC40810.1 or KQC41919.1 or KQC41920.1 or KQC44387.1 | -
r_0466: glucose 6-phosphate dehydrogenase | D-glucose 6-phosphate + NADP(+) => 6-O-phosphono-D-glucono-1,5-lactone + H+ + NADPH | cytoplasm | 1.1.1.49 | KQC41560.1 | -
r_0091: 6-phosphogluconolactonase | 6-O-phosphono-D-glucono-1,5-lactone + H2O => 6-phospho-D-gluconate + H+ | cytoplasm | 3.1.1.31 | KQC41320.1 or KQC43414.1 or KQC43658.1 or KQC45213.1 | -
r_0889: phosphogluconate dehydrogenase | 6-phospho-D-gluconate + NADP(+) => carbon dioxide + D-ribulose 5-phosphate + NADPH | cytoplasm | 1.1.1.44 | KQC43395.1 or KQC43650.1 | -
r_0038: 3,4-dihydroxy-2-butanone-4-phosphate synthase | D-ribulose 5-phosphate => 2-hydroxy-3-oxobutyl phosphate + formate + H+ | cytoplasm | 4.1.99.12 | KQC44522.1 | -
r_0967: riboflavin synthase | 2-hydroxy-3-oxobutyl phosphate + 5-amino-6-(D-ribitylamino)uracil => 6,7-dimethyl-8-(1-D-ribityl)lumazine + 2 H2O + phosphate | cytoplasm | 2.5.1.78 | KQC41268.1 | -
r_0968: riboflavin synthase | 2 6,7-dimethyl-8-(1-D-ribityl)lumazine => 5-amino-6-(D-ribitylamino)uracil + riboflavin | cytoplasm | 2.5.1.9 | KQC45653.1 | -
r_0965: riboflavin kinase | ATP + riboflavin => ADP + FMN + H+ | cytoplasm | 2.7.1.26 | KQC44748.1 | -
r_0440: FMN adenylyltransferase | ATP + FMN + H+ => diphosphate + FAD | cytoplasm | 2.7.7.2 | KQC45002.1 or KQC45824.1 | -
r_0982: ribose-5-phosphate isomerase | D-ribulose 5-phosphate <=> ribose-5-phosphate | cytoplasm | 5.3.1.6 | KQC41057.1 | -
r_0907: phosphopentomutase | alpha-D-ribose 1-phosphate(2-) <=> ribose-5-phosphate | cytoplasm | 5.4.2.2, 5.4.2.7 | KQC41859.1 or KQC42024.1 or KQC42744.1 | -
r_0916: phosphoribosylpyrophosphate synthetase | ATP + ribose-5-phosphate => AMP + H+ + PRPP | cytoplasm | 2.7.6.1 | (KQC45358.1 and KQC41193.1) or KQC41193.1 or KQC42789.1 or KQC43583.1 or KQC44414.1 or KQC45358.1 | -
r_0202: anthranilate phosphoribosyltransferase | anthranilate + PRPP => diphosphate + N-(5-phospho-beta-D-ribosyl)anthranilate | cytoplasm | 2.4.2.18 | KQC44644.1 | -
r_0913: phosphoribosylanthranilate isomerase | N-(5-phospho-beta-D-ribosyl)anthranilate => 1-(2-carboxyphenylamino)-1-deoxy-D-ribulose 5-phosphate | cytoplasm | 5.3.1.24 | KQC44959.1 | -
r_0566: indole-3-glycerol-phosphate synthase | 1-(2-carboxyphenylamino)-1-deoxy-D-ribulose 5-phosphate + H+ => 1-C-(indol-3-yl)glycerol 3-phosphate + carbon dioxide + H2O | cytoplasm | 4.1.1.48, 4.1.3.27 | KQC42815.1 | -
r_1055: tryptophan synthase (indoleglycerol phosphate) | 1-C-(indol-3-yl)glycerol 3-phosphate + L-serine => glyceraldehyde 3-phosphate + H2O + L-tryptophan | cytoplasm | 4.2.1.20 | KQC43903.1 | -
r_0450: fructose-bisphosphate aldolase | D-fructose 1,6-bisphosphate <=> dihydroxyacetone phosphate + glyceraldehyde 3-phosphate | cytoplasm | 4.1.2.13 | KQC42685.1 | -
r_0322: D-fructose 1-phosphate D-glyceraldehyde-3-phosphate-lyase | D-fructose 1-phosphate <=> D-glyceraldehyde + dihydroxyacetone phosphate | cytoplasm | 4.1.2.13 | KQC42685.1 | -
r_0491: glycerol-3-phosphate dehydrogenase (NAD) | dihydroxyacetone phosphate + H+ + NADH => glycerol 3-phosphate + NAD | cytoplasm | 1.1.1.8 | KQC41191.1 or KQC44985.1 | -
r_0990: sedoheptulose 1,7-bisphosphate D-glyceraldehyde-3-phosphate-lyase | sedoheptulose 1,7-bisphosphate <=> D-erythrose 4-phosphate + dihydroxyacetone phosphate | cytoplasm | 4.1.2.13 | KQC42685.1 | -
r_0042: 3-deoxy-D-arabino-heptulosonate 7-phosphate synthetase | D-erythrose 4-phosphate + H2O + phosphoenolpyruvate => 7-phospho-2-dehydro-3-deoxy-D-arabino-heptonic acid + phosphate | cytoplasm | 2.5.1.54 | KQC44935.1 or KQC45645.1 | -
r_0040: 3-dehydroquinate synthase | 7-phospho-2-dehydro-3-deoxy-D-arabino-heptonic acid => 3-dehydroquinate + phosphate | cytoplasm | 1.1.1.25, 2.5.1.19, 2.7.1.71, 4.2.1.10, 4.2.3.4 | KQC44845.1 | -
r_0039: 3-dehydroquinate dehydratase | 3-dehydroquinate => 3-dehydroshikimate + H2O | cytoplasm | 1.1.1.25, 2.5.1.19, 2.7.1.71, 4.2.1.10, 4.2.3.4 | KQC44845.1 | -
r_0996: shikimate dehydrogenase | 3-dehydroshikimate + H+ + NADPH => NADP(+) + shikimate | cytoplasm | 1.1.1.25, 2.5.1.19, 2.7.1.71, 4.2.1.10, 4.2.3.4 | KQC44845.1 | -
r_0659: isocitrate dehydrogenase (NADP) | isocitrate + NADP(+) <=> 2-oxoglutarate + carbon dioxide + NADPH | cytoplasm | 1.1.1.42 | KQC41362.1 or KQC42281.1 or KQC45020.1 | -
r_0018: 2-aminoadipate transaminase | 2-oxoadipic acid + L-glutamate <=> 2-oxoglutarate + L-2-aminoadipate | cytoplasm | 2.6.1.39, 2.6.1.57, 2.6.1.7 | KQC43024.1 or KQC44052.1 or KQC44463.1 | -
r_0216: aspartate transaminase | 2-oxoglutarate + L-aspartate <=> L-glutamate + oxaloacetate | cytoplasm | 2.6.1.1 | KQC42154.1 or KQC42727.1 | -
r_0469: glutamate decarboxylase | H+ + L-glutamate => carbon dioxide + gamma-aminobutyrate | cytoplasm | 4.1.1.15 | KQC41998.1 | -
r_0479: glutamyl-tRNA synthetase | ATP + L-glutamate + tRNA(Glu) => AMP + diphosphate + Glu-tRNA(Glu) | cytoplasm | 6.1.1.17 | KQC40990.1 or KQC44088.1 | -
r_0538: histidinol-phosphate transaminase | 3-(imidazol-4-yl)-2-oxopropyl dihydrogen phosphate + L-glutamate => 2-oxoglutarate + L-histidinol phosphate | cytoplasm | 2.6.1.9 | KQC43312.1 | -
r_0472: glutamate synthase (NADH2) | 2-oxoglutarate + H+ + L-glutamine + NADH => 2 L-glutamate + NAD | cytoplasm | 1.4.1.14 | KQC45118.1 | -
r_0663: isoleucine transaminase | 2-oxoglutarate + L-isoleucine <=> (S)-3-methyl-2-oxopentanoate + L-glutamate | cytoplasm | 2.6.1.42 | KQC42840.1 or KQC43370.1 | -
r_0064: 3-methyl-2-oxopentanoate decarboxylase | (S)-3-methyl-2-oxopentanoate + H+ => 2-methylbutanal + carbon dioxide | cytoplasm | 4.1.1.-, 4.1.1.1, 4.1.1.43, 4.1.1.74 | KQC42168.1 or KQC42254.1 or KQC43802.1 or KQC45031.1 | -
r_0166: aldehyde dehydrogenase (2-methylbutanol, NAD) | 2-methylbutanal + H+ + NADH => 2-methylbutanol + NAD | cytoplasm | 1.1.1.-, 1.1.1.1, 1.1.1.284 | KQC41216.1 or KQC41839.1 or KQC42048.1 or KQC45115.1 or KQC45551.1 | -
r_0168: aldehyde dehydrogenase (2-methylbutanol, NADP) | 2-methylbutanal + H+ + NADPH => 2-methylbutanol + NADP(+) | cytoplasm | 1.1.1.-, 1.1.1.2 | KQC41035.1 or KQC42065.1 or KQC44632.1 or KQC45188.1 or KQC45555.1 | -
r_0939: prephenate dehydrogenase (NADP) | NADP(+) + prephenate => 3-(4-hydroxyphenyl)pyruvate + carbon dioxide + NADPH | cytoplasm | 1.3.1.13 | KQC45572.1 | -
r_1063: tyrosine transaminase | 3-(4-hydroxyphenyl)pyruvate + L-glutamate <=> 2-oxoglutarate + L-tyrosine | cytoplasm | 2.6.1.39, 2.6.1.57 | KQC44052.1 | -
r_0681: L-erythro-4-hydroxyglutamate:2-oxoglutarate aminotransferase | 2-oxoglutarate + erythro-4-hydroxy-L-glutamic acid => 4-hydroxy-2-oxoglutarate + L-glutamate | cytoplasm | 2.6.1.1 | KQC42154.1 or KQC42727.1 | -
r_0699: leucine transaminase | 2-oxoglutarate + L-leucine <=> 4-methyl-2-oxopentanoate + L-glutamate | cytoplasm | 2.6.1.42 | KQC42840.1 or KQC43370.1 | -
r_0072: 4-methyl-2-oxopentanoate decarboxylase | 4-methyl-2-oxopentanoate + H+ => 3-methylbutanal + carbon dioxide | cytoplasm | 4.1.1.- | KQC42168.1 or KQC42254.1 or KQC43802.1 or KQC45031.1 | -
r_0179: aldehyde dehydrogenase (isoamyl alcohol, NAD) | 3-methylbutanal + H+ + NADH => isoamylol + NAD | cytoplasm | 1.1.1.-, 1.1.1.1, 1.1.1.284 | KQC41216.1 or KQC41839.1 or KQC42048.1 or KQC45115.1 or KQC45551.1 | -
r_0181: aldehyde dehydrogenase (isoamyl alcohol, NADP) | 3-methylbutanal + H+ + NADPH => isoamylol + NADP(+) | cytoplasm | 1.1.1.2 | KQC42065.1 or KQC45188.1 | -
r_0851: phenylalanine transaminase | 2-oxoglutarate + L-phenylalanine <=> keto-phenylpyruvate + L-glutamate | cytoplasm | 2.6.1.39, 2.6.1.57 | KQC44052.1 | -
r_2117: phenylalanine transaminase | L-phenylalanine + pyruvate <=> keto-phenylpyruvate + L-alanine | cytoplasm | 2.6.1.57, 2.6.1.7 | KQC43439.1 | -
r_2118: tryptophan transaminase | keto-phenylpyruvate + L-tryptophan => indole-3-pyruvate + L-phenylalanine | cytoplasm | 2.6.1.57, 2.6.1.7 | KQC43439.1 | -
r_0567: indole-3-pyruvate decarboxylase | H+ + indole-3-pyruvate => carbon dioxide + indol-3-ylacetaldehyde | cytoplasm | 4.1.1.-, 4.1.1.1, 4.1.1.43, 4.1.1.74 | KQC42168.1 or KQC42254.1 or KQC43802.1 or KQC45031.1 | -
r_0186: aldehyde dehydrogenase (tryptophol, NAD) | H+ + indol-3-ylacetaldehyde + NADH => NAD + tryptophol | cytoplasm | 1.1.1.-, 1.1.1.1, 1.1.1.284 | KQC41216.1 or KQC41839.1 or KQC42048.1 or KQC45115.1 or KQC45551.1 | -
r_0156: alanine glyoxylate aminotransferase | glyoxylate + L-alanine => L-glycine + pyruvate | cytoplasm | 2.6.1.44 | KQC44185.1 | -
r_0502: glycine hydroxymethyltransferase | L-serine + THF <=> 5,10-methylenetetrahydrofolate + H2O + L-glycine | cytoplasm | 2.1.2.1 | KQC42182.1 or KQC45660.1 | -
r_0914: phosphoribosylglycinamidine synthetase | 5-phosphoribosylamine + ATP + L-glycine => 5-phospho-ribosyl-glycineamide + ADP + H+ + phosphate | cytoplasm | 6.3.3.1, 6.3.4.13 | KQC44079.1 | -
r_0499: glycinamide ribotide transformylase | 10-formyl-THF + 5-phospho-ribosyl-glycineamide => 5'-phosphoribosyl-N-formylglycineamide + H+ + THF | cytoplasm | 2.1.2.2 | KQC44593.1 | -
r_0079: 5'-phosphoribosylformyl glycinamidine synthetase | 5'-phosphoribosyl-N-formylglycineamide + ATP + H2O + L-glutamine => 5'-phosphoribosyl-N-formylglycineamidine + ADP + H+ + L-glutamate + phosphate | cytoplasm | 6.3.5.3 | KQC43824.1 | -
r_0855: phopshoribosylaminoimidazole synthetase | 5'-phosphoribosyl-N-formylglycineamidine + ATP => 5'-phosphoribosyl-5-aminoimidazole + ADP + 2 H+ + phosphate | cytoplasm | 6.3.3.1, 6.3.4.13 | KQC44079.1 | -
r_0911: phosphoribosylaminoimidazole-carboxylase | 5'-phosphoribosyl-5-aminoimidazole + ATP + carbon dioxide + H2O => ADP + H+ + phosphate + phosphoribosyl-carboxy-aminoimidazole | cytoplasm | 4.1.1.21 | KQC41028.1 | -
r_0908: phosphoribosyl amino imidazolesuccinocarbozamide synthetase | ATP + L-aspartate + phosphoribosyl-carboxy-aminoimidazole => 5'-phosphoribosyl-4-(N-succinocarboxamide)-5-aminoimidazole + ADP + H+ + phosphate | cytoplasm | 6.3.2.6 | KQC45764.1 | -
r_0151: adenylosuccinate lyase (AICAR) | 5'-phosphoribosyl-4-(N-succinocarboxamide)-5-aminoimidazole => AICAR + fumarate | cytoplasm | 4.3.2.2 | KQC42436.1 | -
r_0912: phosphoribosylaminoimidazolecarboxamide formyltransferase | 10-formyl-THF + AICAR <=> phosphoribosyl-formamido-carboxamide + THF | cytoplasm | 2.1.2.3, 3.5.4.10 | KQC41874.1 or KQC42155.1 | -
r_0570: inosine monophosphate cyclohydrolase | phosphoribosyl-formamido-carboxamide <=> H2O + IMP | cytoplasm | 2.1.2.3, 3.5.4.10 | KQC41874.1 or KQC42155.1 | -
r_0565: IMP dehydrogenase | H2O + IMP + NAD => H+ + NADH + xanthosine-5-phosphate | cytoplasm | 1.1.1.205 | KQC41719.1 or KQC42500.1 or KQC43363.1 or KQC43364.1 or KQC44208.1 or KQC45779.1 or KQC45813.1 | -
r_0152: adenylosuccinate lyase | adenylo-succinate <=> AMP + fumarate | cytoplasm | 4.3.2.2 | KQC42436.1 | -
r_0207: argininosuccinate lyase | (N(omega)-L-arginino)succinic acid <=> fumarate + L-arginine | cytoplasm | 4.3.2.1 | KQC43555.1 | -
r_0452: fumarase, cytoplasmic | fumarate + H2O <=> (S)-malate | cytoplasm | 4.2.1.2 | KQC40382.1 | -
r_0714: malate dehydrogenase, cytoplasmic | (S)-malate + NAD <=> H+ + NADH + oxaloacetate | cytoplasm | 1.1.1.37 | KQC41252.1 or KQC42707.1 or KQC45029.1 | -
r_0884: phosphoenolpyruvate carboxykinase | ATP + oxaloacetate => ADP + carbon dioxide + phosphoenolpyruvate | cytoplasm | 4.1.1.49 | KQC42537.1 | -
r_0065: 3-phosphoshikimate 1-carboxyvinyltransferase | 3-phosphoshikimic acid + phosphoenolpyruvate => 5-O-(1-carboxyvinyl)-3-phosphoshikimic acid + phosphate | cytoplasm | 1.1.1.25, 2.5.1.19, 2.7.1.71, 4.2.1.10, 4.2.3.4 | KQC44845.1 | -
r_0279: chorismate synthase | 5-O-(1-carboxyvinyl)-3-phosphoshikimic acid => chorismate + phosphate | cytoplasm | 4.2.3.5 | KQC44007.1 | -
r_0203: anthranilate synthase | chorismate + L-glutamine => anthranilate + H+ + L-glutamate + pyruvate | cytoplasm | 4.1.3.27 | KQC44405.1 and KQC42815.1 | -
r_0989: saccharopine dehydrogenase (NADP, L-glutamate forming) | H+ + L-allysine + L-glutamate + NADPH => H2O + L-saccharopine + NADP(+) | cytoplasm | 1.5.1.10 | KQC41304.1 | -
r_0988: saccharopine dehydrogenase (NAD, L-lysine forming) | H2O + L-saccharopine + NAD => 2-oxoglutarate + H+ + L-lysine + NADH | cytoplasm | 1.5.1.7 | KQC43177.1 | -
r_0819: ornithine transaminase | 2-oxoglutarate + ornithine => L-glutamate + L-glutamic 5-semialdehyde | cytoplasm | 2.6.1.13 | KQC42505.1 | -
r_1087: valine transaminase | 2-oxoglutarate + L-valine <=> 3-methyl-2-oxobutanoate + L-glutamate | cytoplasm | 2.6.1.42 | KQC42840.1 or KQC43370.1 | -
r_0062: 3-methyl-2-oxobutanoate decarboxylase | 3-methyl-2-oxobutanoate + H+ => carbon dioxide + isobutyraldehyde | cytoplasm | 4.1.1.-, 4.1.1.1, 4.1.1.43, 4.1.1.74 | KQC42168.1 or KQC42254.1 or KQC43802.1 or KQC45031.1 | -
r_0182: aldehyde dehydrogenase (isobutyl alcohol, NAD) | H+ + isobutyraldehyde + NADH => isobutanol + NAD | cytoplasm | 1.1.1.-, 1.1.1.1, 1.1.1.284 | KQC41216.1 or KQC41839.1 or KQC42048.1 or KQC45115.1 or KQC45551.1 | -
r_0184: aldehyde dehydrogenase (isobutyl alcohol, NADP) | H+ + isobutyraldehyde + NADPH => isobutanol + NADP(+) | cytoplasm | 1.1.1.2 | KQC42065.1 or KQC45188.1 | -
r_1056: tryptophan transaminase | 2-oxoglutarate + L-tryptophan => indole-3-pyruvate + L-glutamate | cytoplasm | 2.6.1.39, 2.6.1.57 | KQC44052.1 | -
r_0959: pyruvate decarboxylase | H+ + pyruvate => acetaldehyde + carbon dioxide | cytoplasm | 4.1.1.-, 4.1.1.1, 4.1.1.43, 4.1.1.74 | KQC42168.1 or KQC42254.1 or KQC43802.1 or KQC45031.1 | -
r_0095: acetaldehyde condensation | 2 acetaldehyde => (R)-acetoin | cytoplasm | 4.1.1.-, 4.1.1.1, 4.1.1.43, 4.1.1.74 | KQC42168.1 or KQC42254.1 or KQC43802.1 or KQC45031.1 | -
r_0960: pyruvate decarboxylase (acetoin-forming) | acetaldehyde + H+ + pyruvate => (R)-acetoin + carbon dioxide | cytoplasm | 4.1.1.-, 4.1.1.1, 4.1.1.43, 4.1.1.74 | KQC42168.1 or KQC42254.1 or KQC43802.1 or KQC45031.1 | -
r_2115: alcohol dehydrogenase, (acetaldehyde to ethanol) | acetaldehyde + H+ + NADH => ethanol + NAD | cytoplasm | 1.1.1.1 | KQC41216.1 or KQC41839.1 or KQC42048.1 or KQC45551.1 | -
r_0163: alcohol dehydrogenase (ethanol to acetaldehyde) | ethanol + NAD => acetaldehyde + H+ + NADH | cytoplasm | 1.1.1.1 | KQC41216.1 or KQC41839.1 or KQC42048.1 or KQC45551.1 | -
r_2116: acetaldehyde dehydrogenase | acetaldehyde + H2O + NAD => acetate + H+ + NADH | cytoplasm | 1.2.1.3 | KQC40567.1 or KQC40810.1 or KQC41864.1 or KQC41919.1 or KQC41920.1 or KQC44387.1 | -
r_2119: tyrosine transaminase | 3-(4-hydroxyphenyl)pyruvate + L-alanine <=> L-tyrosine + pyruvate | cytoplasm | 2.6.1.57, 2.6.1.7 | KQC43439.1 | -
r_0278: chorismate mutase | chorismate => prephenate | cytoplasm | 5.4.99.5 | KQC40670.1 | -
r_0938: prephenate dehydratase | H+ + prephenate => carbon dioxide + H2O + keto-phenylpyruvate | cytoplasm | 4.2.1.51 | KQC41628.1 | -
r_0366: enolase | 2-phospho-D-glyceric acid <=> H2O + phosphoenolpyruvate | cytoplasm | 4.2.1.11 | KQC40366.1 or KQC40794.1 or KQC42074.1 or KQC43404.1 or KQC43652.1 | -
r_0962: pyruvate kinase | ADP + H+ + phosphoenolpyruvate => ATP + pyruvate | cytoplasm | 2.7.1.40 | KQC40835.1 or KQC45720.1 | -
r_0206: arginase | H2O + L-arginine => ornithine + urea | cytoplasm | 3.5.3.1 | KQC40521.1 or KQC45837.1 | -
r_0816: ornithine carbamoyltransferase | carbamoyl phosphate + ornithine => H+ + L-citrulline + phosphate | cytoplasm | 2.1.3.3 | KQC43049.1 | -
r_0208: argininosuccinate synthase | ATP + L-aspartate + L-citrulline <=> (N(omega)-L-arginino)succinic acid + AMP + diphosphate + H+ | cytoplasm | 6.3.4.5 | KQC41190.1 | -
r_0817: ornithine decarboxylase | H+ + ornithine => carbon dioxide + putrescine | cytoplasm | 4.1.1.17 | KQC42792.1 | -
r_0537: histidinol-phosphatase | H2O + L-histidinol phosphate => L-histidinol + phosphate | cytoplasm | 3.1.3.15 | KQC44133.1 | -
r_0536: histidinol dehydrogenase | H2O + L-histidinol + 2 NAD => 3 H+ + L-histidine + 2 NADH | cytoplasm | 1.1.1.23, 3.5.4.19, 3.6.1.31 | KQC45289.1 | -
r_0678: L-aminoadipate-semialdehyde dehydrogenase (NADPH) | ATP + H+ + L-2-aminoadipate + NADPH => AMP + diphosphate + L-allysine + NADP(+) | cytoplasm | 1.2.1.31, 1.2.1.95, 2.7.8.7 | KQC45525.1 and KQC44011.1 | -
r_0997: shikimate kinase | ATP + shikimate => 3-phosphoshikimic acid + ADP + H+ | cytoplasm | 1.1.1.25, 2.5.1.19, 2.7.1.71, 4.2.1.10, 4.2.3.4 | KQC44845.1 | -
r_1048: transaldolase | glyceraldehyde 3-phosphate + sedoheptulose 7-phosphate <=> D-erythrose 4-phosphate + D-fructose 6-phosphate | cytoplasm | 2.2.1.2 | KQC42432.1 or KQC43839.1 | -
r_1050: transketolase 2 | D-erythrose 4-phosphate + D-xylulose 5-phosphate <=> D-fructose 6-phosphate + glyceraldehyde 3-phosphate | cytoplasm | 2.2.1.1 | KQC40682.1 or KQC45526.1 | -
r_0467: glucose-6-phosphate isomerase | D-glucose 6-phosphate <=> D-fructose 6-phosphate | cytoplasm | 5.3.1.9 | KQC45597.1 | -
r_0723: mannose-6-phosphate isomerase | D-mannose 6-phosphate <=> D-fructose 6-phosphate | cytoplasm | 5.3.1.8 | KQC44313.1 | -
r_0886: phosphofructokinase | ATP + D-fructose 6-phosphate => ADP + D-fructose 1,6-bisphosphate + H+ | cytoplasm | 2.7.1.11 | (KQC43665.1 and KQC41955.1) or KQC41955.1 or KQC43665.1 | -
r_0449: fructose-bisphosphatase | D-fructose 1,6-bisphosphate + H2O => D-fructose 6-phosphate + phosphate | cytoplasm | 3.1.3.11 | KQC42453.1 | -
r_0486: glyceraldehyde-3-phosphate dehydrogenase | glyceraldehyde 3-phosphate + NAD + phosphate <=> 1,3-bisphospho-D-glycerate + H+ + NADH | cytoplasm | 1.2.1.12 | KQC42965.1 or KQC43016.1 or KQC43708.1 | -
r_0356: diphosphoglyceromutase | 1,3-bisphospho-D-glycerate <=> 2,3-bisphospho-D-glyceric acid + H+ | cytoplasm | 5.4.2.11 | KQC41188.1 or KQC42765.1 or KQC44984.1 | -
r_0892: phosphoglycerate kinase | 1,3-bisphospho-D-glycerate + ADP <=> 3-phosphonato-D-glycerate(3-) + ATP | cytoplasm | 2.7.2.3 | KQC45261.1 | -
r_0893: phosphoglycerate mutase | 3-phosphonato-D-glycerate(3-) <=> 2-phospho-D-glyceric acid | cytoplasm | 5.4.2.11 | KQC41188.1 or KQC42765.1 or KQC44984.1 | -
r_1049: transketolase 1 | D-xylulose 5-phosphate + ribose-5-phosphate <=> glyceraldehyde 3-phosphate + sedoheptulose 7-phosphate | cytoplasm | 2.2.1.1 | KQC40682.1 or KQC45526.1 | -
r_1054: triose-phosphate isomerase | dihydroxyacetone phosphate <=> glyceraldehyde 3-phosphate | cytoplasm | 5.3.1.1 | KQC44925.1 | -
r_0887: phosphofructokinase (s7p) | ATP + sedoheptulose 7-phosphate => ADP + H+ + sedoheptulose 1,7-bisphosphate | cytoplasm | 2.7.1.11 | (KQC43665.1 and KQC41955.1) or KQC41955.1 or KQC43665.1 | -
r_2126: sedoheptulose bisphosphatase | sedoheptulose 1,7-bisphosphate => phosphate + sedoheptulose 7-phosphate | cytoplasm | 3.1.3.37 | KQC42591.1 | -
r_0225: ATP phosphoribosyltransferase | ATP + PRPP => 5-phosphoribosyl-ATP + diphosphate | cytoplasm | 2.4.2.17 | KQC44367.1 | -
r_0910: phosphoribosyl-ATP pyrophosphatase | 5-phosphoribosyl-ATP + H2O => 1-(5-phosphoribosyl)-5'-AMP + diphosphate + H+ | cytoplasm | 1.1.1.23, 3.5.4.19, 3.6.1.31 | KQC45289.1 | -
r_0909: phosphoribosyl-AMP cyclohydrolase | 1-(5-phosphoribosyl)-5'-AMP + H2O => 1-(5-phospho-D-ribosyl)-5-[(5-phospho-D-ribosylamino)methylideneamino]imidazole-4-carboxamide | cytoplasm | 1.1.1.23, 3.5.4.19, 3.6.1.31 | KQC45289.1 | -
r_0007: 1-(5-phosphoribosyl)-5-[(5-phosphoribosylamino)methylideneamino)imidazole-4-carboxamide isomerase | 1-(5-phospho-D-ribosyl)-5-[(5-phospho-D-ribosylamino)methylideneamino]imidazole-4-carboxamide => 5-[(5-phospho-1-deoxy-D-ribulos-1-ylamino)methylideneamino]-1-(5-phospho-D-ribosyl)imidazole-4-carboxamide | cytoplasm | 5.3.1.16 | KQC43228.1 or KQC43234.1 | -
r_0563: Imidazole-glycerol-3-phosphate synthase | 5-[(5-phospho-1-deoxy-D-ribulos-1-ylamino)methylideneamino]-1-(5-phospho-D-ribosyl)imidazole-4-carboxamide + L-glutamine => AICAR + D-erythro-1-(imidazol-4-yl)glycerol 3-phosphate + H+ + L-glutamate | cytoplasm | 2.4.2.-, 4.1.3.- | KQC45644.1 | -
r_0564: imidazoleglycerol-phosphate dehydratase | D-erythro-1-(imidazol-4-yl)glycerol 3-phosphate => 3-(imidazol-4-yl)-2-oxopropyl dihydrogen phosphate + H2O | cytoplasm | 4.2.1.19 | KQC40961.1 | -
r_0527: guanine phosphoribosyltransferase | guanine + PRPP => diphosphate + GMP | cytoplasm | 2.4.2.8 | KQC42855.1 or KQC44601.1 | -
r_0562: hypoxanthine phosphoribosyltransferase (Hypoxanthine) | hypoxanthine + PRPP => diphosphate + IMP | cytoplasm | 2.4.2.8 | KQC42855.1 or KQC44601.1 | -
r_0915: phosphoribosylpyrophosphate amidotransferase | H2O + L-glutamine + PRPP => 5-phosphoribosylamine + diphosphate + L-glutamate | cytoplasm | 2.4.2.14 | KQC42045.1 | -
r_0984: ribulose 5-phosphate 3-epimerase | D-ribulose 5-phosphate <=> D-xylulose 5-phosphate | cytoplasm | 5.1.3.1 | KQC43079.1 | -
r_0667: isopentenyl-diphosphate D-isomerase | isopentenyl diphosphate <=> prenyl diphosphate(3-) | cytoplasm | 5.3.3.2 | KQC40515.1 or KQC45842.1 | -
r_0736: mevalonate kinase (ctp) | (R)-mevalonate + CTP => (R)-5-phosphomevalonic acid + CDP + H+ | cytoplasm | 2.7.1.36 | KQC41958.1 | -
r_0795: nucleoside diphosphate kinase | ATP + CDP => ADP + CTP | cytoplasm | 2.7.4.6 | KQC42691.1 | -
r_0737: mevalonate kinase (gtp) | (R)-mevalonate + GTP => (R)-5-phosphomevalonic acid + GDP + H+ | cytoplasm | 2.7.1.36 | KQC41958.1 | -
r_0738: mevalonate kinase (UTP) | (R)-mevalonate + UTP => (R)-5-phosphomevalonic acid + H+ + UDP | cytoplasm | 2.7.1.36 | KQC41958.1 | -
r_0109: acetyl-CoA carboxylase, reaction | acetyl-CoA + ATP + bicarbonate => ADP + H+ + malonyl-CoA + phosphate | cytoplasm | 6.3.4.14 | (KQC45092.1 and KQC41338.1) or KQC41957.1 | -
r_0716: malate synthase | acetyl-CoA + glyoxylate + H2O => (S)-malate + coenzyme A + H+ | cytoplasm | 2.3.3.9 | KQC41457.1 or KQC43180.1 | -
r_0020: 2-deoxy-D-arabino-heptulosonate 7-phosphate synthetase | D-erythrose 4-phosphate + H2O + phosphoenolpyruvate => 7-phospho-2-dehydro-3-deoxy-D-arabino-heptonic acid + phosphate | mitochondrion | 2.5.1.54 | KQC44935.1 or KQC45645.1 | -
r_0022: 2-hexaprenyl-6-methoxyphenol monooxygenase | 2-hexaprenyl-6-methoxyphenol + oxygen => 2-hexaprenyl-6-methoxy-1,4-benzoquinone + H2O | mitochondrion | 1.14.13.-, 2.1.1.114, 2.1.1.201, 2.1.1.64, 2.7.-.- | KQC44776.1 and KQC43980.1 and KQC43651.1 and KQC42305.1 and KQC41668.1 and KQC41227.1 and KQC41031.1 | -
r_0021: 2-hexaprenyl-6-methoxy-1,4-benzoquinone methyltransferase | 2-hexaprenyl-6-methoxy-1,4-benzoquinone + S-adenosyl-L-methionine => 2-hexaprenyl-6-methoxy-3-methyl-1,4-benzoquinone + H+ + S-adenosyl-L-homocysteine | mitochondrion | 1.14.13.-, 2.1.1.114, 2.1.1.201, 2.1.1.64, 2.7.-.- | KQC44776.1 and KQC43980.1 and KQC43651.1 and KQC42305.1 and KQC41668.1 and KQC41227.1 and KQC41031.1 | -
r_0963: quinone oxidoreductase | 2-hexaprenyl-6-methoxy-3-methyl-1,4-benzoquinone + H+ + NADH + oxygen => 2-hexaprenyl-5-hydroxy-6-methoxy-3-methyl-1,4-benzoquinone + H2O + NAD | mitochondrion | 1.14.13.-, 2.1.1.114, 2.1.1.201, 2.1.1.64, 2.7.-.- | KQC44776.1 and KQC43980.1 and KQC43651.1 and KQC42305.1 and KQC41668.1 and KQC41227.1 and KQC41031.1 | -
r_0532: hexaprenyldihydroxybenzoate methyltransferase | 2-hexaprenyl-5-hydroxy-6-methoxy-3-methyl-1,4-benzoquinone + H+ + S-adenosyl-L-methionine => S-adenosyl-L-homocysteine + ubiquinol-6 | mitochondrion | 1.14.13.-, 2.1.1.114, 2.1.1.201, 2.1.1.64, 2.7.-.- | KQC44776.1 and KQC43980.1 and KQC43651.1 and KQC42305.1 and KQC41668.1 and KQC41227.1 and KQC41031.1 | -
r_0030: 2-oxo-4-methyl-3-carboxypentanoate decarboxylation | (2S)-2-isopropyl-3-oxosuccinate + H+ => 4-methyl-2-oxopentanoate + carbon dioxide | mitochondrion | 2.6.1.42 | KQC42840.1 or KQC43370.1 | -
r_0700: leucine transaminase | 2-oxoglutarate + L-leucine <=> 4-methyl-2-oxopentanoate + L-glutamate | mitochondrion | 2.6.1.42 | KQC42840.1 or KQC43370.1 | -
r_0118: acteylornithine transaminase | 2-acetamido-5-oxopentanoate + L-glutamate => 2-oxoglutarate + N(2)-acetyl-L-ornithine | mitochondrion | 2.6.1.11 | KQC41265.1 | -
r_0664: isoleucine transaminase | 2-oxoglutarate + L-isoleucine <=> (S)-3-methyl-2-oxopentanoate + L-glutamate | mitochondrion | 2.6.1.42 | KQC42840.1 or KQC43370.1 | -
r_0217: aspartate transaminase | L-glutamate + oxaloacetate => 2-oxoglutarate + L-aspartate | mitochondrion | 2.6.1.1 | KQC42154.1 or KQC42727.1 | -
r_0682: L-erythro-4-hydroxyglutamate:2-oxoglutarate aminotransferase | 2-oxoglutarate + erythro-4-hydroxy-L-glutamic acid => 4-hydroxy-2-oxoglutarate + L-glutamate | mitochondrion | 2.6.1.1 | KQC42154.1 or KQC42727.1 | -
r_0480: glutamyl-tRNA synthetase | ATP + L-glutamate + tRNA(Glu) => AMP + diphosphate + Glu-tRNA(Glu) | mitochondrion | 6.1.1.17 | KQC41168.1 | -
r_0761: N-acteylglutamate synthase | acetyl-CoA + L-glutamate => coenzyme A + H+ + N-acetyl-L-glutamate | mitochondrion | 2.3.1.1, 2.3.1.35 | KQC41820.1 or KQC43034.1 | -
r_0115: acetylglutamate kinase | ATP + N-acetyl-L-glutamate => ADP + N-acetyl-L-gamma-glutamyl phosphate | mitochondrion | 1.2.1.38, 2.7.2.8 | KQC44383.1 | -
r_0759: N-acetyl-g-glutamyl-phosphate reductase | H+ + N-acetyl-L-gamma-glutamyl phosphate + NADPH => 2-acetamido-5-oxopentanoate + NADP(+) + phosphate | mitochondrion | 1.2.1.38, 2.7.2.8 | KQC44383.1 | -
r_0175: aldehyde dehydrogenase (acetylaldehyde, NADP) | acetaldehyde + H2O + NADP(+) => acetate + 2 H+ + NADPH | mitochondrion | 1.2.1.5 | KQC40567.1 or KQC40810.1 or KQC41919.1 or KQC41920.1 or KQC44387.1 | -
r_0113: acetyl-CoA synthetase | acetate + ATP + coenzyme A => acetyl-CoA + AMP + diphosphate | mitochondrion | 6.2.1.1 | KQC42271.1 or KQC45706.1 | -
r_0025: 2-isopropylmalate synthase | 3-methyl-2-oxobutanoate + acetyl-CoA + H2O => 2-isopropylmalate + coenzyme A + H+ | mitochondrion | 2.3.3.13 | KQC41047.1 or KQC41447.1 | -
r_0104: acetyl-CoA C-acetyltransferase | 2 acetyl-CoA => acetoacetyl-CoA + coenzyme A | mitochondrion | 2.3.1.9 | KQC40596.1 | -
r_0560: hydroxymethylglutaryl CoA synthase | acetoacetyl-CoA + acetyl-CoA + H2O => 3-hydroxy-3-methylglutaryl-CoA + coenzyme A + H+ | mitochondrion | 2.3.3.10 | KQC41654.1 | -
r_0108: acetyl-Coa carboxylase | acetyl-CoA + ATP + bicarbonate => ADP + H+ + malonyl-CoA + phosphate | mitochondrion | 6.3.4.14, 6.4.1.2 | KQC41338.1 or KQC41957.1 | -
r_0300: citrate synthase | acetyl-CoA + H2O + oxaloacetate => citrate + coenzyme A + H+ | mitochondrion | 2.3.3.1 | KQC40623.1 or KQC41353.1 or KQC45267.1 | -
r_0302: citrate to cis-aconitate(3-) | citrate <=> cis-aconitate + H2O | mitochondrion | 4.2.1.3 | KQC42388.1 or KQC43149.1 | -
r_0280: cis-aconitate(3-) to isocitrate | cis-aconitate + H2O <=> isocitrate | mitochondrion | 4.2.1.3 | KQC42388.1 or KQC43149.1 | -
r_0658: isocitrate dehydrogenase (NAD+) | isocitrate + NAD => 2-oxoglutarate + carbon dioxide + NADH | mitochondrion | 1.1.1.41 | KQC41021.1 or (KQC41387.1 and KQC41021.1) or KQC41387.1 or KQC43295.1 | -
r_0832: oxoglutarate dehydrogenase (lipoamide) | 2-oxoglutarate + H+ + lipoamide => carbon dioxide + S(8)-succinyldihydrolipoamide | mitochondrion | 1.2.4.2, 1.8.1.4, 2.3.1.61 | (KQC44827.1 and KQC40606.1) or (KQC44174.1 and KQC43321.1) | -
r_0831: oxoglutarate dehydrogenase (dihydrolipoamide S-succinyltransferase) | coenzyme A + S(8)-succinyldihydrolipoamide => dihydrolipoamide + succinyl-CoA | mitochondrion | 1.2.4.2, 1.8.1.4, 2.3.1.61 | (KQC44827.1 and KQC40606.1) or (KQC44174.1 and KQC43321.1) | -